dTDP-sibirosamine biosynthesis in an organism or community that the file does not name
Subsystem of BU (cumbof/muODE), a genome-scale metabolic model of an organism or community that the file does not name. It holds 3 reactions and 3 genes.

1. dTTP:alpha-D-glucose-1-phosphate thymidylyltransferase (rxn01675_c0), EC 2.7.7.24
   Glucose-1-phosphate + TTP <=> PPi + dTDPglucose  (cytosol)
   Genes: CP102263_1_3698

2. dTDPglucose 4,6-hydro-lyase (rxn01997_c0), EC 4.2.1.46
   dTDPglucose => H2O + dTDP-4-oxo-6-deoxy-D-glucose  (cytosol)
   Genes: CP102263_1_3697

3. dTDP-4-dehydro-6-deoxy-D-glucose 3,5-epimerase (rxn02000_c0), EC 5.1.3.13
   dTDP-4-oxo-6-deoxy-D-glucose <=> dTDP-4-oxo-L-rhamnose  (cytosol)
   Genes: CP102263_1_2975

Genes: CP102263_1_3698, CP102263_1_3697, CP102263_1_2975